One subsystem of AGORA2 Salmonella enterica subsp houtenae serovar 16 z4 z32 str RKS3027, a genome-scale metabolic model of Salmonella enterica subsp houtenae serovar 16 z4 z32 str RKS3027, version 2.01: 189 reactions and 25 genes (part 1 of 2).

reaction | equation | compartment | EC | gene rule | PMID
14-methyl-hexa-decanoyl-ACP[acyl-carrier-protein] transferase | 14-methyl-hexa-decanoyl-ACP + CoA <=> acyl carrier protein + fa12coa,Anteiso-C17:0 CoA Anteisoheptadecanoyl-CoA | cytosol | 2.3.1.180 | D088_RS1000000976870 | -
2-methylbutanoyl-CoA[acyl-carrier-protein] transferase | 2-methylbutanoyl-CoA(4-) + acyl carrier protein <=> 2-methylbutanoyl-ACP,2-methylbutyryl-ACP + CoA | cytosol | 2.3.1.180 | D088_RS1000000976870 | -
12-methyl-tetra-decanoyl-ACP[acyl-carrier-protein] transferase | 12-methyl-tetra-decanoyl-ACP + CoA <=> acyl carrier protein + fa4coa,Anteiso-C15:0 CoA Anteisopentadecanoyl-CoA | cytosol | 2.3.1.180 | D088_RS1000000976870 | -
2-methylpropionyl-CoA[acyl-carrier-protein] transferase | acyl carrier protein + isobutyryl-CoA(4-) <=> 2-methylpropionyl-ACP,isobutyryl-ACP + CoA | cytosol | 2.3.1.180 | D088_RS1000000976870 | -
14-methyl-pentadecanoyl-ACP[acyl-carrier-protein] transferase | 14-methyl-pentadecanoyl-ACP + CoA <=> acyl carrier protein + fa6coa,Iso-C16:0 CoA Isohexadecanoyl-CoA | cytosol | 2.3.1.180 | D088_RS1000000976870 | -
15-methyl-hexa-decanoyl-ACP[acyl-carrier-protein] transferase | 15-methyl-hexa-decanoyl-ACP + CoA <=> acyl carrier protein + fa11coa, Iso-C17:0 CoA Isoheptadecanoyl-CoA | cytosol | 2.3.1.180 | D088_RS1000000976870 | -
13-methyl-tetra-decanoyl-ACP[acyl-carrier-protein] transferase | 13-methyl-tetra-decanoyl-ACP + CoA <=> acyl carrier protein + fa3coa,Iso-C15:0 CoA Isopentadecanoyl-CoA | cytosol | 2.3.1.180 | D088_RS1000000976870 | -
12-methyl-tridecanoyl-ACP[acyl-carrier-protein] transferase | 12-methyl-tridecanoyl-ACP + CoA <=> acyl carrier protein + fa1coa,Iso-C14:0 CoA Isotetradecanoyl-CoA | cytosol | 2.3.1.180 | D088_RS1000000976870 | -
3-methylbutanoyl-CoA[acyl-carrier-protein] transferase | acyl carrier protein + Isovaleryl-CoA <=> 3-methylbutanoyl-ACP,isovaleryl-ACP + CoA | cytosol | 2.3.1.180 | D088_RS1000000976870 | -
hexadecanoyl-ACP[acyl-carrier-protein] transferase | CoA + Palmitoyl-ACP (n-C16:0ACP) <=> acyl carrier protein + Palmitoyl-CoA (n-C16:0CoA) | cytosol | 2.3.1.180 | D088_RS1000000976870 | -
stearyl-ACP[acyl-carrier-protein] transferase | CoA + Octadecanoyl-ACP (n-C18:0ACP) <=> acyl carrier protein + Stearoyl-CoA (n-C18:0CoA) | cytosol | 2.3.1.180 | D088_RS1000000976870 | -
tetradecanoyl-ACP[acyl-carrier-protein] transferase | CoA + Myristoyl-ACP (n-C14:0ACP) <=> acyl carrier protein + Tetradecanoyl-CoA (n-C14:0CoA) | cytosol | 2.3.1.180 | D088_RS1000000976870 | -
myristoyl-1-acylglycerol-3-phosphate O-acyltransferase | 1-tetradecanoyl-sn-glycerol 3-phosphate + Tetradecanoyl-CoA (n-C14:0CoA) => CoA + 1,2-ditetradecanoyl-sn-glycerol 3-phosphate | cytosol | 2.3.1.51 | D088_RS1000000985290 | -
CDP-diacylglycerol synthetase (n-C14:0) | CTP + H+ + 1,2-ditetradecanoyl-sn-glycerol 3-phosphate => CDP-1,2-ditetradecanoylglycerol + Diphosphate | cytosol | 2.7.7.41 | D088_RS1000000973335 | -
CDP-Diacylglycerol pyrophostatase (n-C14:0) | CDP-1,2-ditetradecanoylglycerol + H2O => CMP + 2 H+ + 1,2-ditetradecanoyl-sn-glycerol 3-phosphate | cytosol | 3.6.1.26 | D088_RS1000000989425 | -
Phosphatidylglycerol synthase (n-C14:0) | CDP-1,2-ditetradecanoylglycerol + Glycerol 3-phosphate => CMP + H+ + Phosphatidylglycerophosphate (ditetradecanoyl, n-C14:0) | cytosol | 2.7.8.5 | D088_RS1000000980725 | -
phosphatidylglycerol phosphate phosphatase (n-C14:0) | H2O + Phosphatidylglycerophosphate (ditetradecanoyl, n-C14:0) => Phosphatidylglycerol (ditetradecanoyl, n-C14:0) + phosphate | cytosol | 3.1.3.27 | D088_RS1000000974030 or D088_RS1000000979710 | -
myristoyl-cardiolipin synthase | 2 Phosphatidylglycerol (ditetradecanoyl, n-C14:0) <=> cardiolipin (tetratetradecanoyl, n-C14:0) + Glycerol | cytosol | 2.7.8.- | D088_RS1000000979570 or D088_RS1000000975500 | -
palmitoyl-cardiolipin synthase | 2 Phosphatidylglycerol (dihexadecanoyl, n-C16:0) <=> cardiolipin (tetrahexadecanoyl, n-C16:0) + Glycerol | cytosol | 2.7.8.- | D088_RS1000000975500 or D088_RS1000000979570 | -
stearoyl-cardiolipin synthase | 2 Phosphatidylglycerol (dioctadecanoyl, n-C18:0) <=> cardiolipin (tetraoctadecanoyl, n-C18:0) + Glycerol | cytosol | 2.7.8.- | D088_RS1000000979570 or D088_RS1000000975500 | -
anteisopentadecanoyl-cardiolipin synthase | 2 Phosphatidylglycerol (12-methyl-tetradecanoyl, anteiso-C15) <=> cardiolipin (12-methyl-tetradecanoyl, anteiso-C15) + Glycerol | cytosol | 2.7.8.- | D088_RS1000000979570 or D088_RS1000000975500 | -
anteisoheptadecanoyl-cardiolipin synthase | 2 Phosphatidylglycerol (14-methyl-hexadecanoyl, anteiso-C17) <=> cardiolipin (14-methyl-hexadecanoyl, anteiso-C17) + Glycerol | cytosol | 2.7.8.- | D088_RS1000000975500 or D088_RS1000000979570 | -
isotetradecanoyl-cardiolipin synthase | 2 Phosphatidylglycerol (12-methyltridecanoyl, iso-C14) <=> cardiolipin (12-methyl-tridecanoyl, iso-C14) + Glycerol | cytosol | 2.7.8.- | D088_RS1000000979570 or D088_RS1000000975500 | -
isopentadecanoyl-cardiolipin synthase | 2 Phosphatidylglycerol (13-methyltetradecanoyl, iso-C15) <=> cardiolipin (13-methyl-tetradecanoyl, iso-C15) + Glycerol | cytosol | 2.7.8.- | D088_RS1000000975500 or D088_RS1000000979570 | -
isohexadecanoyl-cardiolipin synthase | 2 Phosphatidylglycerol (14-methylpentadecanoyl, iso-C16) <=> cardiolipin (14-methyl-pentadecanoyl, iso-C16) + Glycerol | cytosol | 2.7.8.- | D088_RS1000000979570 or D088_RS1000000975500 | -
isoheptadecanoyl-cardiolipin synthase | 2 Phosphatidylglycerol (15-methyl-hexadecanoyl, iso-C17) <=> cardiolipin (15-methyl-hexadecanoyl, iso-C17) + Glycerol | cytosol | 2.7.8.- | D088_RS1000000975500 or D088_RS1000000979570 | -
Glycerol dehydrogenase | Glycerol + NAD+ => glycerone + H+ + NADH | cytosol | 1.1.1.6 | D088_RS1000000974685 or D088_RS1000000989585 | -
Glycerol Kinase | ATP + Glycerol => ADP + Glycerol 3-phosphate + H+ | cytosol | 2.7.1.30 | D088_RS1000000989465 | -
glycerol-3-phosphate acyltransferase (C12:0) | Dodecanoyl-ACP (n-C12:0ACP) + Glycerol 3-phosphate => 1-acyl-sn-glycerol 3-phosphate(2-) + acyl carrier protein | cytosol | 2.3.1.15 | D088_RS1000000989985 or (D088_RS1000000976880 and D088_RS1000000985605) | -
1-tetradecanoyl-sn-glycerol 3-phosphate O-acyltransferase (n-C12:0) | 1-acyl-sn-glycerol 3-phosphate(2-) + Dodecanoyl-ACP (n-C12:0ACP) => acyl carrier protein + 1,2-didodecanoyl-sn-glycerol 3-phosphate | cytosol | 2.3.1.51 | D088_RS1000000985290 | -
CDP-diacylglycerol synthetase (n-C12:0) | CTP + H+ + 1,2-didodecanoyl-sn-glycerol 3-phosphate => CDP-1,2-didodecanoylglycerol + Diphosphate | cytosol | 2.7.7.41 | D088_RS1000000973335 | -
CDP-Diacylglycerol pyrophostatase (n-C12:0) | CDP-1,2-didodecanoylglycerol + H2O => CMP + 2 H+ + 1,2-didodecanoyl-sn-glycerol 3-phosphate | cytosol | 3.6.1.26 | D088_RS1000000989425 | -
Phosphatidylglycerol synthase (n-C12:0) | CDP-1,2-didodecanoylglycerol + Glycerol 3-phosphate => CMP + H+ + Phosphatidylglycerophosphate (didodecanoyl, n-C12:0) | cytosol | 2.7.8.5 | D088_RS1000000980725 | -
phosphatidylglycerol phosphate phosphatase (n-C14:0) | H2O + Phosphatidylglycerophosphate (didodecanoyl, n-C12:0) => Phosphatidylglycerol (didodecanoyl, n-C12:0) + phosphate | cytosol | 3.1.3.27 | D088_RS1000000974030 or D088_RS1000000979710 | -
Phosphatidylserine syntase (n-C12:0) | CDP-1,2-didodecanoylglycerol + L-serine => CMP + H+ + phosphatidylserine (didodecanoyl, n-C12:0) | cytosol | 2.7.8.8 | D088_RS1000000983175 | -
Phosphatidylserine decarboxylase (n-C12:0) | H+ + phosphatidylserine (didodecanoyl, n-C12:0) => CO2 + phosphatidylethanolamine (didodecanoyl, n-C12:0) | cytosol | 4.1.1.65 | D088_RS1000000990410 | -
Lysophospholipase L1 (2-acylglycerophosphotidate, n-C12:0) | 1-acyl-sn-glycerol 3-phosphate(2-) + H2O => laurate + Glycerol 3-phosphate + H+ | cytosol | 3.1.1.5 | D088_RS1000000988915 | -
glycerol-3-phosphate acyltransferase (C14:0) | Glycerol 3-phosphate + Myristoyl-ACP (n-C14:0ACP) => 1-tetradecanoyl-sn-glycerol 3-phosphate + acyl carrier protein | cytosol | 2.3.1.15 | D088_RS1000000989985 or (D088_RS1000000976880 and D088_RS1000000985605) | -
1-tetradecanoyl-sn-glycerol 3-phosphate O-acyltransferase (n-C14:0) | 1-tetradecanoyl-sn-glycerol 3-phosphate + Myristoyl-ACP (n-C14:0ACP) => acyl carrier protein + 1,2-ditetradecanoyl-sn-glycerol 3-phosphate | cytosol | 2.3.1.51 | D088_RS1000000985290 | -
Lysophospholipase L1 (2-acylglycerophosphotidate, n-C14:0) | 1-tetradecanoyl-sn-glycerol 3-phosphate + H2O => Glycerol 3-phosphate + H+ + tetradecanoate (n-C14:0) | cytosol | 3.1.1.5 | D088_RS1000000988915 | -
glycerol-3-phosphate acyltransferase (C14:1) | Glycerol 3-phosphate + cis-tetradec-7-enoyl-[acyl-carrier protein] (n-C14:1) => 1-tetradec-7-enoyl-sn-glycerol 3-phosphate + acyl carrier protein | cytosol | 2.3.1.15 | D088_RS1000000989985 or (D088_RS1000000985605 and D088_RS1000000976880) | -
1-tetradec-7-enoyl-sn-glycerol 3-phosphate O-acyltransferase (n-C14:1) | 1-tetradec-7-enoyl-sn-glycerol 3-phosphate + cis-tetradec-7-enoyl-[acyl-carrier protein] (n-C14:1) => acyl carrier protein + 1,2-ditetradec-7-enoyl-sn-glycerol 3-phosphate | cytosol | 2.3.1.51 | D088_RS1000000985290 | -
CDP-diacylglycerol synthetase (n-C14:1) | CTP + H+ + 1,2-ditetradec-7-enoyl-sn-glycerol 3-phosphate => CDP-1,2-ditetradec-7-enoylglycerol + Diphosphate | cytosol | 2.7.7.41 | D088_RS1000000973335 | -
CDP-Diacylglycerol pyrophostatase (n-C14:1) | CDP-1,2-ditetradec-7-enoylglycerol + H2O => CMP + 2 H+ + 1,2-ditetradec-7-enoyl-sn-glycerol 3-phosphate | cytosol | 3.6.1.26 | D088_RS1000000989425 | -
Phosphatidylglycerol synthase (n-C14:1) | CDP-1,2-ditetradec-7-enoylglycerol + Glycerol 3-phosphate => CMP + H+ + Phosphatidylglycerophosphate (ditetradec-7-enoyl, n-C14:1) | cytosol | 2.7.8.5 | D088_RS1000000980725 | -
phosphatidylglycerol phosphate phosphatase (n-C14:1) | H2O + Phosphatidylglycerophosphate (ditetradec-7-enoyl, n-C14:1) => Phosphatidylglycerol (ditetradec-7-enoyl, n-C14:1) + phosphate | cytosol | 3.1.3.27 | D088_RS1000000974030 or D088_RS1000000979710 | -
Phosphatidylserine syntase (n-C14:1) | CDP-1,2-ditetradec-7-enoylglycerol + L-serine => CMP + H+ + phosphatidylserine (ditetradec-7-enoyl, n-C14:1) | cytosol | 2.7.8.8 | D088_RS1000000983175 | -
Phosphatidylserine decarboxylase (n-C14:1) | H+ + phosphatidylserine (ditetradec-7-enoyl, n-C14:1) => CO2 + phosphatidylethanolamine (ditetradec-7-enoyl, n-C14:1) | cytosol | 4.1.1.65 | D088_RS1000000990410 | -
Lysophospholipase L1 (2-acylglycerophosphotidate, n-C14:1) | 1-tetradec-7-enoyl-sn-glycerol 3-phosphate + H2O => Glycerol 3-phosphate + H+ + tetradecenoate (n-C14:1) | cytosol | 3.1.1.5 | D088_RS1000000988915 | -
glycerol-3-phosphate acyltransferase (C16:0) | Glycerol 3-phosphate + Palmitoyl-ACP (n-C16:0ACP) => 1-hexadecanoyl-sn-glycerol 3-phosphate + acyl carrier protein | cytosol | 2.3.1.15 | D088_RS1000000989985 or (D088_RS1000000976880 and D088_RS1000000985605) | -
palmitoyl-1-acylglycerol-3-phosphate O-acyltransferase | 1-hexadecanoyl-sn-glycerol 3-phosphate + Palmitoyl-CoA (n-C16:0CoA) => CoA + 1,2-dihexadecanoyl-sn-glycerol 3-phosphate | cytosol | 2.3.1.51 | D088_RS1000000985290 | -
CDP-diacylglycerol synthetase (n-C16:0) | CTP + H+ + 1,2-dihexadecanoyl-sn-glycerol 3-phosphate => CDP-1,2-dihexadecanoylglycerol + Diphosphate | cytosol | 2.7.7.41 | D088_RS1000000973335 | -
CDP-Diacylglycerol pyrophostatase (n-C16:0) | CDP-1,2-dihexadecanoylglycerol + H2O => CMP + 2 H+ + 1,2-dihexadecanoyl-sn-glycerol 3-phosphate | cytosol | 3.6.1.26 | D088_RS1000000989425 | -
Phosphatidylglycerol synthase (n-C16:0) | CDP-1,2-dihexadecanoylglycerol + Glycerol 3-phosphate => CMP + H+ + Phosphatidylglycerophosphate (dihexadecanoyl, n-C16:0) | cytosol | 2.7.8.5 | D088_RS1000000980725 | -
phosphatidylglycerol phosphate phosphatase (n-C16:0) | H2O + Phosphatidylglycerophosphate (dihexadecanoyl, n-C16:0) => Phosphatidylglycerol (dihexadecanoyl, n-C16:0) + phosphate | cytosol | 3.1.3.27 | D088_RS1000000974030 or D088_RS1000000979710 | -
Phosphatidylserine syntase (n-C16:0) | CDP-1,2-dihexadecanoylglycerol + L-serine => CMP + H+ + phosphatidylserine (dihexadecanoyl, n-C16:0) | cytosol | 2.7.8.8 | D088_RS1000000983175 | -
Phosphatidylserine decarboxylase (n-C16:0) | H+ + phosphatidylserine (dihexadecanoyl, n-C16:0) => CO2 + phosphatidylethanolamine (dihexadecanoyl, n-C16:0) | cytosol | 4.1.1.65 | D088_RS1000000990410 | -
1-hexadecanoyl-sn-glycerol 3-phosphate O-acyltransferase (n-C16:0) | 1-hexadecanoyl-sn-glycerol 3-phosphate + Palmitoyl-ACP (n-C16:0ACP) => acyl carrier protein + 1,2-dihexadecanoyl-sn-glycerol 3-phosphate | cytosol | 2.3.1.51 | D088_RS1000000985290 | -
Lysophospholipase L1 (2-acylglycerophosphotidate, n-C16:0) | 1-hexadecanoyl-sn-glycerol 3-phosphate + H2O => Glycerol 3-phosphate + H+ + Hexadecanoate (n-C16:0) | cytosol | 3.1.1.5 | D088_RS1000000988915 | -
glycerol-3-phosphate acyltransferase (C16:1) | Glycerol 3-phosphate + cis-hexadec-9-enoyl-[acyl-carrier protein] (n-C16:1) => 1-hexadec-9-enoyl-sn-glycerol 3-phosphate + acyl carrier protein | cytosol | 2.3.1.15 | D088_RS1000000989985 or (D088_RS1000000985605 and D088_RS1000000976880) | -
1-hexadec-7-enoyl-sn-glycerol 3-phosphate O-acyltransferase (n-C16:1) | 1-hexadec-9-enoyl-sn-glycerol 3-phosphate + cis-hexadec-9-enoyl-[acyl-carrier protein] (n-C16:1) => acyl carrier protein + 1,2-dihexadec-9-enoyl-sn-glycerol 3-phosphate | cytosol | 2.3.1.51 | D088_RS1000000985290 | -
CDP-diacylglycerol synthetase (n-C16:1) | CTP + H+ + 1,2-dihexadec-9-enoyl-sn-glycerol 3-phosphate => CDP-1,2-dihexadec-9-enoylglycerol + Diphosphate | cytosol | 2.7.7.41 | D088_RS1000000973335 | -
CDP-Diacylglycerol pyrophostatase (n-C16:1) | CDP-1,2-dihexadec-9-enoylglycerol + H2O => CMP + 2 H+ + 1,2-dihexadec-9-enoyl-sn-glycerol 3-phosphate | cytosol | 3.6.1.26 | D088_RS1000000989425 | -
Phosphatidylglycerol synthase (n-C16:1) | CDP-1,2-dihexadec-9-enoylglycerol + Glycerol 3-phosphate => CMP + H+ + Phosphatidylglycerophosphate (dihexadec-9-enoyl, n-C16:1) | cytosol | 2.7.8.5 | D088_RS1000000980725 | -
phosphatidylglycerol phosphate phosphatase (n-C16:1) | H2O + Phosphatidylglycerophosphate (dihexadec-9-enoyl, n-C16:1) => Phosphatidylglycerol (dihexadec-9-enoyl, n-C16:1) + phosphate | cytosol | 3.1.3.27 | D088_RS1000000974030 or D088_RS1000000979710 | -
Phosphatidylserine syntase (n-C16:1) | CDP-1,2-dihexadec-9-enoylglycerol + L-serine => CMP + H+ + phosphatidylserine (dihexadec-9-enoyl, n-C16:1) | cytosol | 2.7.8.8 | D088_RS1000000983175 | -
Phosphatidylserine decarboxylase (n-C16:1) | H+ + phosphatidylserine (dihexadec-9-enoyl, n-C16:1) => CO2 + phosphatidylethanolamine (dihexadec-9enoyl, n-C16:1) | cytosol | 4.1.1.65 | D088_RS1000000990410 | -
Lysophospholipase L1 (2-acylglycerophosphotidate, n-C16:1) | 1-hexadec-9-enoyl-sn-glycerol 3-phosphate + H2O => Glycerol 3-phosphate + H+ + Hexadecenoate (n-C16:1) | cytosol | 3.1.1.5 | D088_RS1000000988915 | -
glycerol-3-phosphate acyltransferase (C18:0) | Glycerol 3-phosphate + Octadecanoyl-ACP (n-C18:0ACP) => 1-octadecanoyl-sn-glycerol 3-phosphate + acyl carrier protein | cytosol | 2.3.1.15 | D088_RS1000000989985 or (D088_RS1000000985605 and D088_RS1000000976880) | -
stearoyl-1-acylglycerol-3-phosphate O-acyltransferase | 1-octadecanoyl-sn-glycerol 3-phosphate + Stearoyl-CoA (n-C18:0CoA) => CoA + 1,2-dioctadecanoyl-sn-glycerol 3-phosphate | cytosol | 2.3.1.51 | D088_RS1000000985290 | -
CDP-diacylglycerol synthetase (n-C18:0) | CTP + H+ + 1,2-dioctadecanoyl-sn-glycerol 3-phosphate => CDP-1,2-dioctadecanoylglycerol + Diphosphate | cytosol | 2.7.7.41 | D088_RS1000000973335 | -
CDP-Diacylglycerol pyrophostatase (n-C18:0) | CDP-1,2-dioctadecanoylglycerol + H2O => CMP + 2 H+ + 1,2-dioctadecanoyl-sn-glycerol 3-phosphate | cytosol | 3.6.1.26 | D088_RS1000000989425 | -
Phosphatidylglycerol synthase (n-C18:0) | CDP-1,2-dioctadecanoylglycerol + Glycerol 3-phosphate => CMP + H+ + Phosphatidylglycerophosphate (dioctadecanoyl, n-C18:0) | cytosol | 2.7.8.5 | D088_RS1000000980725 | -
phosphatidylglycerol phosphate phosphatase (n-C18:0) | H2O + Phosphatidylglycerophosphate (dioctadecanoyl, n-C18:0) => Phosphatidylglycerol (dioctadecanoyl, n-C18:0) + phosphate | cytosol | 3.1.3.27 | D088_RS1000000974030 or D088_RS1000000979710 | -
Phosphatidylserine syntase (n-C18:0) | CDP-1,2-dioctadecanoylglycerol + L-serine => CMP + H+ + phosphatidylserine (dioctadecanoyl, n-C18:0) | cytosol | 2.7.8.8 | D088_RS1000000983175 | -
Phosphatidylserine decarboxylase (n-C18:0) | H+ + phosphatidylserine (dioctadecanoyl, n-C18:0) => CO2 + phosphatidylethanolamine (dioctadecanoyl, n-C18:0) | cytosol | 4.1.1.65 | D088_RS1000000990410 | -
1-octadecanoyl-sn-glycerol 3-phosphate O-acyltransferase (n-C18:0) | 1-octadecanoyl-sn-glycerol 3-phosphate + Octadecanoyl-ACP (n-C18:0ACP) => acyl carrier protein + 1,2-dioctadecanoyl-sn-glycerol 3-phosphate | cytosol | 2.3.1.51 | D088_RS1000000985290 | -
Lysophospholipase L1 (2-acylglycerophosphotidate, n-C18:0) | 1-octadecanoyl-sn-glycerol 3-phosphate + H2O => Glycerol 3-phosphate + H+ + octadecanoate (n-C18:0) | cytosol | 3.1.1.5 | D088_RS1000000988915 | -
glycerol-3-phosphate acyltransferase (C18:1) | Glycerol 3-phosphate + cis-octadec-11-enoyl-[acyl-carrier protein] (n-C18:1) => 1-octadec-11-enoyl-sn-glycerol 3-phosphate + acyl carrier protein | cytosol | 2.3.1.15 | D088_RS1000000989985 or (D088_RS1000000976880 and D088_RS1000000985605) | -
1-octadec-7-enoyl-sn-glycerol 3-phosphate O-acyltransferase (n-C18:1) | 1-octadec-11-enoyl-sn-glycerol 3-phosphate + cis-octadec-11-enoyl-[acyl-carrier protein] (n-C18:1) => acyl carrier protein + 1,2-dioctadec-11-enoyl-sn-glycerol 3-phosphate | cytosol | 2.3.1.51 | D088_RS1000000985290 | -
CDP-diacylglycerol synthetase (n-C18:1) | CTP + H+ + 1,2-dioctadec-11-enoyl-sn-glycerol 3-phosphate => CDP-1,2-dioctadec-11-enoylglycerol + Diphosphate | cytosol | 2.7.7.41 | D088_RS1000000973335 | -
CDP-Diacylglycerol pyrophostatase (n-C18:1) | CDP-1,2-dioctadec-11-enoylglycerol + H2O => CMP + 2 H+ + 1,2-dioctadec-11-enoyl-sn-glycerol 3-phosphate | cytosol | 3.6.1.26 | D088_RS1000000989425 | -
Phosphatidylglycerol synthase (n-C18:1) | CDP-1,2-dioctadec-11-enoylglycerol + Glycerol 3-phosphate => CMP + H+ + Phosphatidylglycerophosphate (dioctadec-11-enoyl, n-C18:1) | cytosol | 2.7.8.5 | D088_RS1000000980725 | -
phosphatidylglycerol phosphate phosphatase (n-C18:1) | H2O + Phosphatidylglycerophosphate (dioctadec-11-enoyl, n-C18:1) => Phosphatidylglycerol (dioctadec-11-enoyl, n-C18:1) + phosphate | cytosol | 3.1.3.27 | D088_RS1000000974030 or D088_RS1000000979710 | -
Phosphatidylserine syntase (n-C18:1) | CDP-1,2-dioctadec-11-enoylglycerol + L-serine => CMP + H+ + phosphatidylserine (dioctadec-11-enoyl, n-C18:1) | cytosol | 2.7.8.8 | D088_RS1000000983175 | -
Phosphatidylserine decarboxylase (n-C18:1) | H+ + phosphatidylserine (dioctadec-11-enoyl, n-C18:1) => CO2 + phosphatidylethanolamine (dioctadec-11-enoyl, n-C18:1) | cytosol | 4.1.1.65 | D088_RS1000000990410 | -
Lysophospholipase L1 (2-acylglycerophosphotidate, n-C18:1) | 1-octadec-11-enoyl-sn-glycerol 3-phosphate + H2O => Glycerol 3-phosphate + H+ + octadecenoate (n-C18:1) | cytosol | 3.1.1.5 | D088_RS1000000988915 | -
anteisopentadecanoyl-glycerol-3-phosphate O-acyltransferase | fa4coa,Anteiso-C15:0 CoA Anteisopentadecanoyl-CoA + Glycerol 3-phosphate + H+ => 1-anteisopentadecanoyl-sn-glycerol 3-phosphate (12-methyl-tetradecanoyl, anteiso-C15) + CoA | cytosol | 2.3.1.15 | D088_RS1000000989985 or (D088_RS1000000976880 and D088_RS1000000985605) | -
anteisopentadecanoyl-1-acylglycerol-3-phosphate O-acyltransferase | 1-anteisopentadecanoyl-sn-glycerol 3-phosphate (12-methyl-tetradecanoyl, anteiso-C15) + fa4coa,Anteiso-C15:0 CoA Anteisopentadecanoyl-CoA => CoA + H+ + 1,2-dianteisopentadecanoyl-sn-glycerol 3-phosphate (12-methyl-tetradecanoyl, anteiso-C15) | cytosol | 2.3.1.51 | D088_RS1000000985290 | -
anteisopentadecanoyl-phosphatidate cytidylyltransferase | CTP + H+ + 1,2-dianteisopentadecanoyl-sn-glycerol 3-phosphate (12-methyl-tetradecanoyl, anteiso-C15) => CDP-1,2-dianteisopentadecanoylglycerol (12-methyl-tetradecanoyl, anteiso-C15) + Diphosphate | cytosol | 2.7.7.41 | D088_RS1000000973335 | -
anteisopentadecanoyl-CDPdiacylglycerolsn-glycerol-3-phosphate 3-phosphatidyltransferase | CDP-1,2-dianteisopentadecanoylglycerol (12-methyl-tetradecanoyl, anteiso-C15) + Glycerol 3-phosphate => CMP + H+ + Phosphatidylglycerophosphate (12-methyl-tetradecanoyl, anteiso-C15) | cytosol | 2.7.8.5 | D088_RS1000000980725 | -
anteisopentadecanoyl-Phosphatidylglycerophosphate phosphohydrolase | H2O + Phosphatidylglycerophosphate (12-methyl-tetradecanoyl, anteiso-C15) => Phosphatidylglycerol (12-methyl-tetradecanoyl, anteiso-C15) + phosphate | cytosol | 3.1.3.27 | D088_RS1000000974030 or D088_RS1000000979710 | -
anteisopentadecanoyl-CDPdiacylglycerol-serine O-phosphatidyltransferase | CDP-1,2-dianteisopentadecanoylglycerol (12-methyl-tetradecanoyl, anteiso-C15) + L-serine => CMP + H+ + Phosphatidylserine (12-methyl-tetradecanoyl, anteiso-C15) | cytosol | 2.7.8.8 | D088_RS1000000983175 | -
anteisopentadecanoyl-phosphatidylserine decarboxylase | H+ + Phosphatidylserine (12-methyl-tetradecanoyl, anteiso-C15) => CO2 + Phosphatidylethanolamine (12-methyl-tetradecanoyl, anteiso-C15) | cytosol | 4.1.1.65 | D088_RS1000000990410 | -
anteisoheptadecanoyl-glycerol-3-phosphate O-acyltransferase | fa12coa,Anteiso-C17:0 CoA Anteisoheptadecanoyl-CoA + Glycerol 3-phosphate => 1-anteisoheptadecanoyl-sn-glycerol 3-phosphate (14-methyl-hexadecanoyl, anteiso-C17) + CoA | cytosol | 2.3.1.15 | D088_RS1000000989985 or (D088_RS1000000976880 and D088_RS1000000985605) | -
anteisoheptadecanoyl-1-acylglycerol-3-phosphate O-acyltransferase | 1-anteisoheptadecanoyl-sn-glycerol 3-phosphate (14-methyl-hexadecanoyl, anteiso-C17) + fa12coa,Anteiso-C17:0 CoA Anteisoheptadecanoyl-CoA => CoA + 1,2-dianteisoheptadecanoyl-sn-glycerol 3-phosphate (14-methyl-hexadecanoyl, anteiso-C17) | cytosol | 2.3.1.51 | D088_RS1000000985290 | -
anteisoheptadecanoyl-phosphatidate cytidylyltransferase | CTP + H+ + 1,2-dianteisoheptadecanoyl-sn-glycerol 3-phosphate (14-methyl-hexadecanoyl, anteiso-C17) => CDP-1,2-dianteisoheptadecanoylglycerol (14-methyl-hexadecanoyl, anteiso-C17) + Diphosphate | cytosol | 2.7.7.41 | D088_RS1000000973335 | -

Subsystem: Glycerophospholipid metabolism